AGORA2 Streptococcus agalactiae STIR CD 14: Lysine metabolism
Organism: Streptococcus agalactiae STIR CD 14
4 reactions and 2 genes.

reaction | equation | compartment | EC | gene rule | PMID
CELYSOR: N2-(D-1-carboxylethyl)-L-lysine:NADP+ oxidoreductase (L-lysine-forming) | Water + Lysopine + Nicotinamide adenine dinucleotide phosphate ⇌ proton + L-lysine + Nicotinamide adenine dinucleotide phosphate - reduced + Pyruvate | cytosol | - | SAG0124_RS111135 or WP_001865901.1 | -
DHDPS: dihydrodipicolinate synthase | L-Aspartate 4-semialdehyde + Pyruvate → 2,3-Dihydrodipicolinate + 2 Water + proton | cytosol | 4.3.3.7 | - | -
DHDPRy: dihydrodipicolinate reductase (NADPH) | 2,3-Dihydrodipicolinate + proton + Nicotinamide adenine dinucleotide phosphate - reduced → Nicotinamide adenine dinucleotide phosphate + 2,3,4,5-Tetrahydrodipicolinate | cytosol | 1.3.1.26 | - | -
L2A6OD2s: 2,3,4,5-Tetrahydrodipicolinate conversion to L-2-Amino-6-oxopimelate (spontaneous) | Water + proton + 2,3,4,5-Tetrahydrodipicolinate → L-2-Amino-6-oxopimelate | cytosol | - | - | -

Genes: SAG0124_RS111135, WP_001865901.1